The Consensus Genome-Scale Metabolic Model of Yeast (hongzhonglu/digital_cell_course): Cyclic nucleotide metabolism
Organism: Saccharomyces cerevisiae S288C
3 reactions and 1 gene.

1. ADP-ribose 2,3-cyclic phosphodiesterase (r_0155), EC 3.1.4.37
   2',3'-cyclic AMP + H2O => adenosine 2'-phosphate + H+  (cytoplasm)
   Genes: CPD1
   Evidence: PMID 10734185
   Note: model.S(601,134) curated (PR #222)

2. cyclic phosphodiesterase (r_4372), EC 3.1.4.37
   H2O + 2',3'-cyclic UMP => H+ + uridine 2'-phosphate  (cytoplasm)
   Genes: CPD1
   Note: added after the Biolog update (PR #149); rhea:37239;2',3'-cyclic UMP_P Source

3. cyclic phosphodiesterase (r_4388), EC 3.1.4.37
   H2O + 2',3'-cyclic CMP => H+ + cytidine 2'-phosphate  (cytoplasm)
   Genes: CPD1
   Note: added after the Biolog update (PR #149); rhea:41956;cytidine 2'-phosphate_P Source